Path2Models BMID000000142732: Methane metabolism
Organism: butyrate-producing bacterium SM4/1
11 reactions and 11 genes.
The model assigns no subsystems; reactions are grouped by the KEGG pathway of their KEGG reaction, so a group may be only a fragment of its pathway. Arrows are two-way because the pipeline did not curate directions.

1. D-fructose-1,6-bisphosphate D-glyceraldehyde-3-phosphate-lyase (glycerone-phosphate-forming) (MNXR2184_i), EC 4.1.2.13
   D-fructofuranose 1,6-bisphosphate(4-) <-> D-glyceraldehyde 3-phosphate + glycerone phosphate  (intracellular)
   Genes: CL3_26250

2. ATP:glycerone phosphotransferase (MNXR1537_i), EC 2.7.1.29
   H(+) + ADP + glycerone phosphate <-> ATP + glycerone  (intracellular)
   Genes: CL3_30350

3. ATP:D-fructose-6-phosphate 1-phosphotransferase (MNXR39694_i), EC 2.7.1.11
   H(+) + D-fructofuranose 1,6-bisphosphate(4-) + ADP <-> ATP + beta-D-fructofuranose 6-phosphate(2-)  (intracellular)
   Genes: CL3_05290

4. D-Fructose-1,6-bisphosphate 1-phosphohydrolase (MNXR39683_i), EC 3.1.3.11
   H2O + D-fructofuranose 1,6-bisphosphate(4-) <-> beta-D-fructofuranose 6-phosphate(2-) + phosphate  (intracellular)
   Genes: CL3_05290

5. 3-Phospho-D-glycerate:NAD+ 2-oxidoreductase (MNXR4184_i), EC 1.1.1.95
   H(+) + NADH(2-) + 3-phospho-hydroxypyruvate <-> 3-phospho-D-glycerate + NAD(+)  (intracellular)
   Genes: CL3_21310 or CL3_30150

6. 2-Phospho-D-glycerate 2,3-phosphomutase (MNXR4195_i), EC 5.4.2.1, 5.4.2.4
   3-phospho-D-glycerate <-> 2-phospho-D-glycerate  (intracellular)
   Genes: CL3_32470

7. O-phospho-L-serine phosphohydrolase (MNXR4486_i), EC 3.1.3.2, 3.1.3.26, 3.1.3.3, 3.1.3.8
   H2O + O-phospho-L-serine <-> L-serine + phosphate  (intracellular)
   Genes: CL3_16140

8. acetyl-CoA:phosphate acetyltransferase (MNXR4502_i), EC 2.3.1.8
   CoA + acetyl phosphate(2-) <-> acetyl-CoA(4-) + phosphate  (intracellular)
   Genes: CL3_12840

9. pyruvate:ferredoxin 2-oxidoreductase (CoA-acetylating) (MNXR56605_i), EC 1.2.7.-, 1.2.7.1
   H(+) + CO(2) + reduced ferredoxin + acetyl-CoA(4-) <-> CoA + oxidized ferredoxin + pyruvate  (intracellular)
   Genes: CL3_28280

10. ATP:pyruvate,water phosphotransferase (MNXR4414_i), EC 2.7.9.2
   H2O + pyruvate + ATP <-> 2 H(+) + AMP + phosphoenolpyruvate + phosphate  (intracellular)
   Genes: CL3_20530

11. phosphate:oxaloacetate carboxy-lyase (adding phosphate;phosphoenolpyruvate-forming) (MNXR4381_i), EC 4.1.1.31
   H(+) + oxaloacetate + phosphate <-> CO(2) + H2O + phosphoenolpyruvate  (intracellular)
   Genes: CL3_20900

Genes: CL3_26250, CL3_32470, CL3_05290, CL3_21310, CL3_30150, CL3_16140, CL3_30350, CL3_12840, CL3_28280, CL3_20900, CL3_20530